Cofactor and Prosthetic Group Biosynthesis in an organism or community that the file does not name
Subsystem of ModelinRefCondition_dad_5 (SystemsBioinformatics/cbmpy), a genome-scale metabolic model of an organism or community that the file does not name. It holds 67 reactions.
The model file names no subsystems; reactions are grouped by the subsystem or pathway that their identifiers have in BiGG, VMH, KEGG or MetaCyc, so a group may be only a fragment of its pathway.

1. thiamine kinase (TMK), EC 2.7.1.89
   ATP + Thiamin → ADP + H+ + Thiamin monophosphate  (cytosol)

2. 4-amino-4-deoxychorismate synthase (ADCS), EC 2.6.1.85
   L-Glutamine + chorismate → L-Glutamate + 4-amino-4-deoxychorismate  (cytosol)

3. 4-aminobenzoate synthase (ADCL), EC 4.1.3.38
   4-amino-4-deoxychorismate → H+ + Pyruvate + 4-Aminobenzoate  (cytosol)

4. 1-deoxy-D-xylulose 5-phosphate synthase (DXPS), EC 2.2.1.7
   H+ + Pyruvate + Glyceraldehyde 3-phosphate → CO2 + 1-deoxy-D-xylulose 5-phosphate  (cytosol)

5. thiazole phosphate synthesis (THZPSN)
   ATP + L-Cysteine + 1-deoxy-D-xylulose 5-phosphate + L-Tyrosine → H+ + CO2 + H2O + Diphosphate + AMP + L-Alanine + 4-Hydroxy-benzyl alcohol + 4-Methyl-5-(2-phosphoethyl)-thiazole  (cytosol)

6. thiamine-phosphate diphosphorylase (TMPPP), EC 2.5.1.3
   H+ + 4-Methyl-5-(2-phosphoethyl)-thiazole + 2-Methyl-4-amino-5-hydroxymethylpyrimidine diphosphate → Diphosphate + Thiamin monophosphate  (cytosol)

7. 8-amino-7-oxononanoate synthase (AOXSr), EC 2.3.1.47
   H+ + L-Alanine + Pimeloyl-CoA ⇌ CO2 + Coenzyme A + 8-Amino-7-oxononanoate  (cytosol)

8. Pyridoxine 5'-phosphate synthase (PDX5PS)
   Nicotinamide adenine dinucleotide + 1-deoxy-D-xylulose 5-phosphate + O-Phospho-4-hydroxy-L-threonine → H+ + Nicotinamide adenine dinucleotide - reduced + CO2 + 2 H2O + Phosphate + Pyridoxine 5'-phosphate  (cytosol)

9. 1-deoxy-D-xylulose reductoisomerase (DXPRIi), EC 1.1.1.267
   H+ + Nicotinamide adenine dinucleotide phosphate - reduced + 1-deoxy-D-xylulose 5-phosphate → Nicotinamide adenine dinucleotide phosphate + 2-C-methyl-D-erythritol 4-phosphate  (cytosol)

10. 2-C-methyl-D-erythritol 4-phosphate cytidylyltransferase (MEPCT), EC 2.7.7.60
   H+ + CTP + 2-C-methyl-D-erythritol 4-phosphate → Diphosphate + 4-(cytidine 5'-diphospho)-2-C-methyl-D-erythritol  (cytosol)

11. 4-(cytidine 5'-diphospho)-2-C-methyl-D-erythritol kinase (CDPMEK), EC 2.7.1.148
   ATP + 4-(cytidine 5'-diphospho)-2-C-methyl-D-erythritol → ADP + H+ + 2-phospho-4-(cytidine 5'-diphospho)-2-C-methyl-D-erythritol  (cytosol)

12. 2-C-methyl-D-erythritol 2,4-cyclodiphosphate synthase (MECDPS), EC 4.6.1.12
   2-phospho-4-(cytidine 5'-diphospho)-2-C-methyl-D-erythritol → CMP + 2-C-methyl-D-erythritol 2,4-cyclodiphosphate  (cytosol)

13. Glutamyl-tRNA synthetase (GLUTRS), EC 6.1.1, 6.1.1.17, 6.1.1.24
   ATP + L-Glutamate + tRNA (Glu) → Diphosphate + AMP + L-Glutamyl-tRNA(Glu)  (cytosol)

14. glutamyl-tRNA reductase (GLUTRR), EC 1.2.1.70
   H+ + Nicotinamide adenine dinucleotide phosphate - reduced + L-Glutamyl-tRNA(Glu) → Nicotinamide adenine dinucleotide phosphate + L-Glutamate 1-semialdehyde + tRNA (Glu)  (cytosol)

15. gamma-glutamylcysteine synthetase (GLUCYS), EC 6.3.2.2
   ATP + L-Glutamate + L-Cysteine → ADP + H+ + Phosphate + gamma-L-Glutamyl-L-cysteine  (cytosol)

16. glutathione synthetase (GTHS), EC 6.3.2.3
   ATP + Glycine + gamma-L-Glutamyl-L-cysteine → ADP + H+ + Phosphate + Reduced glutathione  (cytosol)

17. dihydrofolate synthase (DHFS), EC 6.3.2.12, 6.3.2.17
   ATP + L-Glutamate + Dihydropteroate → ADP + H+ + Phosphate + 7,8-Dihydrofolate  (cytosol)

18. dihydrofolate reductase (DHFR), EC 1.5.1.3
   H+ + Nicotinamide adenine dinucleotide phosphate - reduced + 7,8-Dihydrofolate ⇌ Nicotinamide adenine dinucleotide phosphate + 5,6,7,8-Tetrahydrofolate  (cytosol)

19. aspartate 1-decarboxylase (ASP1DC), EC 4.1.1.11, 4.1.1.15
   H+ + L-Aspartate → CO2 + beta-Alanine  (cytosol)

20. pantothenate synthase (PANTS), EC 6.3.2.1
   ATP + beta-Alanine + (R)-Pantoate → H+ + Diphosphate + AMP + (R)-Pantothenate  (cytosol)

21. pantothenate kinase (PNTK), EC 2.7.1.33
   ATP + (R)-Pantothenate → ADP + H+ + D-4'-Phosphopantothenate  (cytosol)

22. dephospho-CoA kinase (DPCOAK), EC 2.7.1.24
   ATP + Dephospho-CoA → ADP + H+ + Coenzyme A  (cytosol)

23. isochorismate synthase (ICHORS), EC 5.4.4.2
   chorismate ⇌ Isochorismate  (cytosol)

24. 2-succinyl-6-hydroxy-2,4-cyclohexadiene 1-carboxylate synthase (SHCHCS2)
   Isochorismate + Succinate semialdehyde-thiamin diphosphate anion → Pyruvate + Thiamine diphosphate + 2-Succinyl-6-hydroxy-2,4-cyclohexadiene-1-carboxylate  (cytosol)

25. O-succinylbenzoate-CoA synthase (SUCBZS), EC 4.2.1.113
   2-Succinyl-6-hydroxy-2,4-cyclohexadiene-1-carboxylate → H2O + o-Succinylbenzoate  (cytosol)

26. o-succinylbenzoate-CoA ligase (SUCBZL), EC 6.2.1.26
   ATP + Coenzyme A + o-Succinylbenzoate → Diphosphate + AMP + O-Succinylbenzoyl-CoA  (cytosol)

27. naphthoate synthase (NPHS), EC 4.1.3.36
   O-Succinylbenzoyl-CoA → Coenzyme A + 1,4-Dihydroxy-2-naphthoate  (cytosol)

28. 2-oxoglutarate decarboxylase (OXGDC2), EC 4.1.1.71
   H+ + 2-Oxoglutarate + Thiamine diphosphate → CO2 + Succinate semialdehyde-thiamin diphosphate anion  (cytosol)

29. nicotinamide-nucleotide adenylyltransferase (NMNAT), EC 2.7.7.1, 2.7.7.18
   ATP + H+ + NMN → Nicotinamide adenine dinucleotide + Diphosphate  (cytosol)

30. Biotin synthase (BTS4), EC 2.8.1.6
   S-Adenosyl-L-methionine + Dethiobiotin + Sulfur → H+ + Biotin + 5'-Deoxyadenosine + L-Methionine  (cytosol)

31. isopentenyl-diphosphate D-isomerase (IPDDI), EC 5.3.3.2
   Isopentenyl diphosphate ⇌ Dimethylallyl diphosphate  (cytosol)

32. dimethylallyltranstransferase (DMATT), EC 2.5.1.1
   Dimethylallyl diphosphate + Isopentenyl diphosphate → Diphosphate + Geranyl diphosphate  (cytosol)

33. geranyltranstransferase (GRTT), EC 2.5.1.10
   Isopentenyl diphosphate + Geranyl diphosphate → Diphosphate + Farnesyl diphosphate  (cytosol)

34. Heme O synthase (HEMEOS), EC 2.5.1.-
   H2O + Protoheme + Farnesyl diphosphate → Diphosphate + Heme O  (cytosol)

35. Heme A synthase (HEMEAS), EC 1.3
   H2O + Heme O → 4 H+ + Heme A  (cytosol)

36. Adenosyl cobinamide phosphate guanyltransferase (ACBIPGT), EC 2.7.7.62
   H+ + Adenosyl cobinamide phosphate + GTP → Adenosine-GDP-cobinamide + Diphosphate  (cytosol)

37. Adenosylcobalamin 5'-phosphate synthase (ADOCBLS), EC 2.7.8.26
   Adenosine-GDP-cobinamide + N1-(alpha-D-ribosyl)-5,6-dimethylbenzimidazole → H+ + Adenosylcobalamin + GMP  (cytosol)

38. NAD nucleosidase (NADN), EC 3.2.2.5, 3.2.2.6, 3.5.1.-
   Nicotinamide adenine dinucleotide + H2O → H+ + ADPribose + Nicotinamide  (cytosol)

39. L-aspartate oxidase (ASPO6), EC 1.4.3.16
   O2 + L-Aspartate → H+ + Hydrogen peroxide + Iminoaspartate  (cytosol)

40. quinolinate synthase (QULNS), EC 2.5.1.72
   Iminoaspartate + Dihydroxyacetone phosphate → 2 H2O + Phosphate + Quinolinate  (cytosol)

41. nicotinate-nucleotide diphosphorylase (carboxylating) (NNDPR), EC 2.4.2.19
   2 H+ + 5-Phospho-alpha-D-ribose 1-diphosphate + Quinolinate → CO2 + Diphosphate + Nicotinate D-ribonucleotide  (cytosol)

42. 5-amino-6-(5-phosphoribosylamino)uracil reductase (APRAUR), EC 1.1.1.193
   H+ + Nicotinamide adenine dinucleotide phosphate - reduced + 5-Amino-6-(5'-phosphoribosylamino)uracil → Nicotinamide adenine dinucleotide phosphate + 5-Amino-6-(5'-phosphoribitylamino)uracil  (cytosol)

43. pyrimidine phosphatase (PMDPHT), EC 3.1.3.-, 3.1.3.104
   H2O + 5-Amino-6-(5'-phosphoribitylamino)uracil → Phosphate + 4-(1-D-Ribitylamino)-5-aminouracil  (cytosol)

44. riboflavin synthase (RBFSa), EC 2.5.1.78, 2.5.1.9
   3,4-dihydroxy-2-butanone 4-phosphate + 4-(1-D-Ribitylamino)-5-aminouracil → 2 H2O + Phosphate + 6,7-Dimethyl-8-(1-D-ribityl)lumazine  (cytosol)

45. riboflavin synthase(b) (RBFSb), EC 2.5.1.9
   2 6,7-Dimethyl-8-(1-D-ribityl)lumazine → Riboflavin + 4-(1-D-Ribitylamino)-5-aminouracil  (cytosol)

46. riboflavin kinase (RBFK), EC 2.7.1.26
   ATP + Riboflavin → ADP + H+ + FMN  (cytosol)

47. FMN adenylyltransferase (FMNAT), EC 2.7.7.2
   ATP + H+ + FMN → Diphosphate + Flavin adenine dinucleotide oxidized  (cytosol)

48. 3,4-Dihydroxy-2-butanone-4-phosphate synthase (DB4PS), EC 4.1.99.12
   D-Ribulose 5-phosphate → H+ + 3,4-dihydroxy-2-butanone 4-phosphate + Formate  (cytosol)

49. phosphopantothenoylcysteine decarboxylase (PPCDC), EC 4.1.1.36
   H+ + N-((R)-4-Phosphopantothenoyl)-L-cysteine → CO2 + Pantetheine 4'-phosphate  (cytosol)

50. 3-methyl-2-oxobutanoate hydroxymethyltransferase (MOHMT), EC 2.1.2.11
   H2O + 3-Methyl-2-oxobutanoate + 5,10-Methylenetetrahydrofolate → 5,6,7,8-Tetrahydrofolate + 2-Dehydropantoate  (cytosol)

51. 2-dehydropantoate 2-reductase (DPR), EC 1.1.1.169
   H+ + Nicotinamide adenine dinucleotide phosphate - reduced + 2-Dehydropantoate → Nicotinamide adenine dinucleotide phosphate + (R)-Pantoate  (cytosol)

52. porphobilinogen synthase (PPBNGS), EC 4.2.1.24
   2 5-Amino-4-oxopentanoate → H+ + 2 H2O + Porphobilinogen  (cytosol)

53. hydroxymethylbilane synthase (HMBS), EC 2.5.1.61, 4.3.1.8
   H2O + 4 Porphobilinogen → 4 Ammonium + Hydroxymethylbilane  (cytosol)

54. uroporphyrinogen-III synthase (UPP3S), EC 4.2.1.75
   Hydroxymethylbilane → H2O + Uroporphyrinogen III  (cytosol)

55. uroporphyrinogen methyltransferase (UPP3MT), EC 2.1.1.107
   2 S-Adenosyl-L-methionine + Uroporphyrinogen III → H+ + 2 S-Adenosyl-L-homocysteine + dihydrosirohydrochlorin  (cytosol)

56. uroporphyrinogen decarboxylase (uroporphyrinogen III) (UPPDC1), EC 4.1.1.37
   4 H+ + Uroporphyrinogen III → 4 CO2 + Coproporphyrinogen III  (cytosol)

57. coproporphyrinogen oxidase (O2 required) (CPPPGO), EC 1.3.3.3
   2 H+ + O2 + Coproporphyrinogen III → 2 CO2 + 2 H2O + Protoporphyrinogen IX  (cytosol)

58. protoporphyrinogen oxidase (aerobic) (PPPGO), EC 1.3.3.4
   1.5 O2 + Protoporphyrinogen IX → 3 H2O + Protoporphyrin  (cytosol)

59. Ferrochelatase (FCLT), EC 4.99.1.1
   Fe2+ + Protoporphyrin → 2 H+ + Protoheme  (cytosol)

60. Oxygen Independent coproporphyrinogen-III oxidase (CPPPGO2), EC 1.3.98.3, 1.3.99.22
   2 S-Adenosyl-L-methionine + Coproporphyrinogen III → 2 CO2 + 2 5'-Deoxyadenosine + 2 L-Methionine + Protoporphyrinogen IX  (cytosol)

61. pyridoxamine 5'-phosphate oxidase (PYAM5PO), EC 1.4.3.5
   O2 + H2O + Pyridoxamine 5'-phosphate → Ammonium + Hydrogen peroxide + Pyridoxal 5'-phosphate  (cytosol)

62. Octaprenyl-hydroxybenzoate decarboxylase (OPHBDC), EC 4.1.1.98
   H+ + 3-Octaprenyl-4-hydroxybenzoate → CO2 + 2-Octaprenylphenol  (cytosol)

63. NAD kinase (NADK), EC 2.7.1.23
   ATP + Nicotinamide adenine dinucleotide → ADP + H+ + Nicotinamide adenine dinucleotide phosphate  (cytosol)

64. adenosylcobyric acid synthase (glutamine-hydrolysing) (ADCYRS), EC 6.3.5.10
   4 ATP + 4 H2O + Adenosyl cobyrinate diamide + 4 L-Glutamine → 4 ADP + 4 H+ + 4 Phosphate + 4 L-Glutamate + Adenosyl cobyrinate hexaamide, Adenosylcobyric acid  (cytosol)

65. GTP cyclohydrolase I (GTPCI), EC 3.5.4.16
   H2O + GTP → H+ + Formate + 2-Amino-4-hydroxy-6-(erythro-1,2,3-trihydroxypropyl)dihydropteridine triphosphate  (cytosol)

66. Dihydroneopterin triphosphate pyrophosphatase (DNTPPA), EC 3.6.1.67
   H2O + 2-Amino-4-hydroxy-6-(erythro-1,2,3-trihydroxypropyl)dihydropteridine triphosphate → H+ + Diphosphate + Dihydroneopterin monophosphate  (cytosol)

67. Dihydroneopterin monophosphate dephosphorylase (DNMPPA), EC 3.6.1, 3.6.1.-
   H2O + Dihydroneopterin monophosphate → Phosphate + Dihydroneopterin  (cytosol)